One subsystem of The Consensus Genome-Scale Metabolic Model of Yeast (hongzhonglu/digital_cell_course), a genome-scale metabolic model of Saccharomyces cerevisiae S288C: 107 reactions and 23 genes.

reaction | equation | compartment | EC | gene rule | PMID
3-hexaprenyl-4,5-dihydroxybenzoate transport | 3-hexaprenyl-4,5-dihydroxybenzoic acid [cytoplasm] ⇌ 3-hexaprenyl-4,5-dihydroxybenzoic acid [mitochondrion] | several | - | - | 11583838
ADP/ATP transporter | ADP [cytoplasm] + ATP [mitochondrion] ⇌ ADP [mitochondrion] + ATP [cytoplasm] | several | - | PET9 or AAC3 or AAC1 | 22672422, 7003152, 14998997
aspartate-glutamate transporter | L-aspartate [mitochondrion] + L-glutamate [cytoplasm] → L-aspartate [cytoplasm] + L-glutamate [mitochondrion] | several | - | AGC1 | 14622413
coenzyme A transport | coenzyme A [cytoplasm] → coenzyme A [mitochondrion] | several | - | LEU5 | 11158296
D-lactate transport | (R)-lactate [cytoplasm] + H+ [cytoplasm] → (R)-lactate [mitochondrion] + H+ [mitochondrion] | several | - | - | 14871487
D-lactate/pyruvate antiport | (R)-lactate [cytoplasm] + pyruvate [mitochondrion] ⇌ (R)-lactate [mitochondrion] + pyruvate [cytoplasm] | several | - | - | 14871487
GTP/GDP translocase | GDP [mitochondrion] + GTP [cytoplasm] + H+ [cytoplasm] → GDP [cytoplasm] + GTP [mitochondrion] + H+ [mitochondrion] | several | - | GGC1 | 14998997
iron (II) transport | iron(2+) [cytoplasm] → iron(2+) [mitochondrion] | several | - | MRS3 or MRS4 | 9660806
isopentenyl diphosphate transport | isopentenyl diphosphate [cytoplasm] ⇌ isopentenyl diphosphate [mitochondrion] | several | - | - | 11583838
L-glutamate transport | L-glutamate [cytoplasm] → L-glutamate [mitochondrion] | several | - | AGC1 | 14622413
ornithine transport | H+ [cytoplasm] + ornithine [mitochondrion] → H+ [mitochondrion] + ornithine [cytoplasm] | several | - | ORT1 | 10428783
oxaloacetate transport | H+ [cytoplasm] + oxaloacetate [cytoplasm] → H+ [mitochondrion] + oxaloacetate [mitochondrion] | several | - | OAC1 | -
pentaprenyl diphosphate transport | pentaprenyl diphosphate [cytoplasm] ⇌ pentaprenyl diphosphate [mitochondrion] | several | - | - | 11583838
phosphate transport | H+ [cytoplasm] + phosphate [cytoplasm] → H+ [mitochondrion] + phosphate [mitochondrion] | several | - | PIC2 or MIR1 | -
S-adenosyl-L-methionine transport | S-adenosyl-L-methionine [cytoplasm] ⇌ S-adenosyl-L-methionine [mitochondrion] | several | - | PET8 | 14609944
succinate-fumarate transport | fumarate [mitochondrion] + succinate [cytoplasm] → fumarate [cytoplasm] + succinate [mitochondrion] | several | - | SFC1 | 9395087
2-dehydro-3-deoxy-D-arabino-heptonate7-phohsphate transport | 7-phospho-2-dehydro-3-deoxy-D-arabino-heptonic acid [cytoplasm] ⇌ 7-phospho-2-dehydro-3-deoxy-D-arabino-heptonic acid [mitochondrion] | several | - | - | -
2-dehydropantoate transport | 2-dehydropantoate [cytoplasm] ⇌ 2-dehydropantoate [mitochondrion] | several | - | - | -
2-isopropylmalate transport | 2-isopropylmalate [cytoplasm] ⇌ 2-isopropylmalate [mitochondrion] | several | - | OAC1 | -
2-methyl-1-butanol transport | 2-methylbutanol [cytoplasm] ⇌ 2-methylbutanol [mitochondrion] | several | - | - | -
2-methylbutanal transport | 2-methylbutanal [cytoplasm] ⇌ 2-methylbutanal [mitochondrion] | several | - | - | -
2-methylpropanal transport | isobutyraldehyde [cytoplasm] ⇌ isobutyraldehyde [mitochondrion] | several | - | - | -
2-oxobutanoate transporter | 2-oxobutanoate [cytoplasm] ⇌ 2-oxobutanoate [mitochondrion] | several | - | AQR1 or JEN1 | -
2-phenylethanol transport | 2-phenylethanol [mitochondrion] ⇌ 2-phenylethanol [cytoplasm] | several | - | - | -
3-carboxy-4-methyl-2-oxopentanoate transport | (2S)-2-isopropyl-3-oxosuccinate [cytoplasm] ⇌ (2S)-2-isopropyl-3-oxosuccinate [mitochondrion] | several | - | - | -
3-methyl-2-oxopentanoate transport | (S)-3-methyl-2-oxopentanoate [cytoplasm] ⇌ (S)-3-methyl-2-oxopentanoate [mitochondrion] | several | - | - | -
3-methylbutanal transport | 3-methylbutanal [cytoplasm] ⇌ 3-methylbutanal [mitochondrion] | several | - | - | -
3-octaprenyl-4-hydroxybenzoate transport | 3-hexaprenyl-4-hydroxybenzoic acid [cytoplasm] ⇌ 3-hexaprenyl-4-hydroxybenzoic acid [mitochondrion] | several | - | - | -
4-aminobenzoate transport | 4-aminobenzoate [cytoplasm] ⇌ 4-aminobenzoate [mitochondrion] | several | - | - | -
4-aminobutanal transport | 4-aminobutanal [cytoplasm] ⇌ 4-aminobutanal [mitochondrion] | several | - | - | -
4-aminobutyrate transport | gamma-aminobutyrate [cytoplasm] ⇌ gamma-aminobutyrate [mitochondrion] | several | - | - | -
4-hydroxy-2-oxoglutarate transport | 4-hydroxy-2-oxoglutarate [cytoplasm] ⇌ 4-hydroxy-2-oxoglutarate [mitochondrion] | several | - | - | -
4-hydroxybenzoate transport | 4-hydroxybenzoate [cytoplasm] ⇌ 4-hydroxybenzoate [mitochondrion] | several | - | - | -
5-aminolevulinate transport | 5-aminolevulinate [cytoplasm] ⇌ 5-aminolevulinate [mitochondrion] | several | - | - | -
acetaldehyde transport | acetaldehyde [mitochondrion] ⇌ acetaldehyde [cytoplasm] | several | - | - | -
adenine transport | adenine [cytoplasm] ⇌ adenine [mitochondrion] | several | - | - | -
adenosine 3',5'-bisphosphate transport | adenosine 3',5'-bismonophosphate [cytoplasm] ⇌ adenosine 3',5'-bismonophosphate [mitochondrion] | several | - | MRX21 | -
asparagine transport | L-asparagine [cytoplasm] → L-asparagine [mitochondrion] | several | - | GNP1 | -
CO2 transport | carbon dioxide [cytoplasm] ⇌ carbon dioxide [mitochondrion] | several | - | - | -
D-erythrose 4-phosphate transport | D-erythrose 4-phosphate [cytoplasm] ⇌ D-erythrose 4-phosphate [mitochondrion] | several | - | - | -
dhnpt transport | 7,8-dihydroneopterin [cytoplasm] ⇌ 7,8-dihydroneopterin [mitochondrion] | several | - | - | -
dihydrofolate transport | dihydrofolic acid [cytoplasm] ⇌ dihydrofolic acid [mitochondrion] | several | - | - | -
dihydropteroate transport | 7,8-dihydropteroate [cytoplasm] ⇌ 7,8-dihydropteroate [mitochondrion] | several | - | - | -
dihydroxyacetone phosphate transport | dihydroxyacetone phosphate [mitochondrion] ⇌ dihydroxyacetone phosphate [cytoplasm] | several | - | - | 22672422
ethanol transport, mitochondrial | ethanol [cytoplasm] ⇌ ethanol [mitochondrion] | several | - | - | -
farnesyl diphosphate transport | farnesyl diphosphate [cytoplasm] ⇌ farnesyl diphosphate [mitochondrion] | several | - | - | -
formate transport | formate [mitochondrion] → formate [cytoplasm] | several | - | - | -
glycerol-3-phosphate shuttle | glycerol 3-phosphate [cytoplasm] ⇌ glycerol 3-phosphate [mitochondrion] | several | - | - | 22672422
glycine transport | L-glycine [cytoplasm] ⇌ L-glycine [mitochondrion] | several | - | YMC1 | -
glycoaldehyde transport | glycolaldehyde [cytoplasm] ⇌ glycolaldehyde [mitochondrion] | several | - | - | -
guanine transport | guanine [cytoplasm] ⇌ guanine [mitochondrion] | several | - | - | -
guanosine transport | guanosine [cytoplasm] → guanosine [mitochondrion] | several | - | - | -
hydroxymethylglutaryl-CoA transport | 3-hydroxy-3-methylglutaryl-CoA [cytoplasm] ⇌ 3-hydroxy-3-methylglutaryl-CoA [mitochondrion] | several | - | - | -
indole-3-acetaldehyde transport | indol-3-ylacetaldehyde [cytoplasm] ⇌ indol-3-ylacetaldehyde [mitochondrion] | several | - | - | -
indole-3-acetate transport | indole-3-acetate [cytoplasm] ⇌ indole-3-acetate [mitochondrion] | several | - | - | -
isoamyl alcohol transport | isoamylol [cytoplasm] ⇌ isoamylol [mitochondrion] | several | - | - | -
isobutyl alcohol transport | isobutanol [cytoplasm] ⇌ isobutanol [mitochondrion] | several | - | - | -
L-alanine transport | L-alanine [mitochondrion] → L-alanine [cytoplasm] | several | - | - | -
L-erythro-4-hydroxyglutamate transport | erythro-4-hydroxy-L-glutamic acid [cytoplasm] ⇌ erythro-4-hydroxy-L-glutamic acid [mitochondrion] | several | - | - | -
L-isoleucine transport | L-isoleucine [mitochondrion] → L-isoleucine [cytoplasm] | several | - | - | -
L-proline transport | L-proline [cytoplasm] ⇌ L-proline [mitochondrion] | several | - | - | -
methionine transport | L-methionine [mitochondrion] → L-methionine [cytoplasm] | several | - | GNP1 | -
NH3 transport | ammonium [cytoplasm] ⇌ ammonium [mitochondrion] | several | - | - | -
O2 transport | oxygen [cytoplasm] ⇌ oxygen [mitochondrion] | several | - | - | -
panthetheine 4'-phosphate transport | pantetheine 4'-phosphate [cytoplasm] ⇌ pantetheine 4'-phosphate [mitochondrion] | several | - | - | -
phenylacetaldehyde transport | phenylacetaldehyde [cytoplasm] ⇌ phenylacetaldehyde [mitochondrion] | several | - | - | -
phenylalanine transport | L-phenylalanine [cytoplasm] → L-phenylalanine [mitochondrion] | several | - | - | -
protoporphyrinogen IX transport | protoporphyrinogen [cytoplasm] ⇌ protoporphyrinogen [mitochondrion] | several | - | - | -
PRPP transport | PRPP [cytoplasm] ⇌ PRPP [mitochondrion] | several | - | - | -
pyrophosphate transport | diphosphate [cytoplasm] ⇌ diphosphate [mitochondrion] | several | - | - | -
quinolinate transport | quinolinate [cytoplasm] ⇌ quinolinate [mitochondrion] | several | - | - | -
riboflavin transport | riboflavin [cytoplasm] → riboflavin [mitochondrion] | several | - | - | -
S-adenosyl-L-homocysteine transport | S-adenosyl-L-homocysteine [cytoplasm] ⇌ S-adenosyl-L-homocysteine [mitochondrion] | several | - | - | -
serine transport | L-serine [cytoplasm] ⇌ L-serine [mitochondrion] | several | - | GNP1 | -
threonine transport | L-threonine [cytoplasm] → L-threonine [mitochondrion] | several | - | GNP1 | -
tryptophan transport | L-tryptophan [cytoplasm] → L-tryptophan [mitochondrion] | several | - | - | -
tryptophol transport | tryptophol [cytoplasm] ⇌ tryptophol [mitochondrion] | several | - | - | -
tyrosine transport | L-tyrosine [cytoplasm] → L-tyrosine [mitochondrion] | several | - | - | -
valine transport | L-valine [cytoplasm] ⇌ L-valine [mitochondrion] | several | - | - | -
water diffusion | H2O [cytoplasm] ⇌ H2O [mitochondrion] | several | - | - | -
proton leak | H+ [cytoplasm] → H+ [mitochondrion] | several | - | - | 22672422
heme a transport | heme a [mitochondrion] ⇌ heme a [cytoplasm] | several | - | - | -
N-acetyl-L-glutamate transport | N-acetyl-L-glutamate [cytoplasm] ⇌ N-acetyl-L-glutamate [mitochondrion] | several | - | - | -
nicotinate transport | H+ [cytoplasm] + nicotinate [cytoplasm] ⇌ H+ [mitochondrion] + nicotinate [mitochondrion] | several | - | - | -
propionyl-CoA transport | ATP [cytoplasm] + H2O [cytoplasm] + propionyl-CoA [cytoplasm] → ADP [mitochondrion] + H+ [mitochondrion] + phosphate [mitochondrion] + propionyl-CoA [mitochondrion] | several | - | - | -
oleate transport | oleate [cytoplasm] ⇌ oleate [mitochondrion] | several | - | - | -
L-glutamine transport | L-glutamine [cytoplasm] ⇌ L-glutamine [mitochondrion] | several | - | - | -
O-acetyl-L-serine transport | O-acetyl-L-serine [cytoplasm] ⇌ O-acetyl-L-serine [mitochondrion] | several | - | - | -
hydrogen sulfide transport | hydrogen sulfide [cytoplasm] ⇌ hydrogen sulfide [mitochondrion] | several | - | - | -
L-cysteinylglycine transport | H+ [cytoplasm] + L-cysteinylglycine [cytoplasm] ⇌ H+ [mitochondrion] + L-cysteinylglycine [mitochondrion] | several | - | - | -
thiosulfate transport | thiosulfate [cytoplasm] ⇌ thiosulfate [mitochondrion] | several | - | - | -
sulphite transport | sulphite [cytoplasm] ⇌ sulphite [mitochondrion] | several | - | - | -
ethyl hexanoate transport, mitochondrial | ethyl hexanoate [mitochondrion] ⇌ ethyl hexanoate [cytoplasm] | several | - | - | -
ethyl octanoate transport, mitochondrial | ethyl octanoate [mitochondrion] ⇌ ethyl octanoate [cytoplasm] | several | - | - | -
ethyl butanoate transport, mitochondrial | ethyl butanoate [mitochondrion] ⇌ ethyl butanoate [cytoplasm] | several | - | - | -
hexyl acetate transport, mitochondrial | hexyl acetate [mitochondrion] → hexyl acetate [cytoplasm] | several | - | - | -
ethyl decanoate transport, mitochondrial | ethyl decanoate [mitochondrion] → ethyl decanoate [cytoplasm] | several | - | - | -
ethyl acetate transport, mitochondrial | ethyl acetate [mitochondrion] → ethyl acetate [cytoplasm] | several | - | - | -
1-propyl alcohol transport, mitochondrial | propanol [mitochondrion] ⇌ propanol [cytoplasm] | several | - | - | -
methionol transport, mitochondrial | methionol [mitochondrion] ⇌ methionol [cytoplasm] | several | - | - | -
tyrosol transport, mitochondrial | tyrosol [mitochondrion] ⇌ tyrosol [cytoplasm] | several | - | - | -
ethyl propionate transport, mitochondrial | ethyl propionate [mitochondrion] ⇌ ethyl propionate [cytoplasm] | several | - | - | -
polyphosphate transport, c-m | H+ [cytoplasm] + polyphosphate [cytoplasm] ⇌ H+ [mitochondrion] + polyphosphate [mitochondrion] | several | - | - | -
2-oxoadipate and 2-oxoglutarate transport | 2-oxoadipic acid [mitochondrion] + 2-oxoglutarate [cytoplasm] ⇌ 2-oxoadipic acid [cytoplasm] + 2-oxoglutarate [mitochondrion] | several | - | ODC2 or ODC1 | 16844075, 11013234
AKG transporter, mitochonrial | 2-oxoglutarate [cytoplasm] + citrate [mitochondrion] ⇌ 2-oxoglutarate [mitochondrion] + citrate [cytoplasm] | several | - | YHM2 | 20371607
oxoglutarate/malate exchange | (S)-malate [cytoplasm] + 2-oxoglutarate [mitochondrion] → (S)-malate [mitochondrion] + 2-oxoglutarate [cytoplasm] | several | - | ODC2 or ODC1 | 16844075
citrate transport | citrate [cytoplasm] + phosphoenolpyruvate [mitochondrion] ⇌ citrate [mitochondrion] + phosphoenolpyruvate [cytoplasm] | several | - | CTP1 | -

Genes: ODC2, ODC1, PET9, AAC3, AAC1, YHM2, AGC1, CTP1, LEU5, GGC1, MRS3, MRS4, ORT1, OAC1, PIC2, MIR1, PET8, SFC1, AQR1, JEN1, MRX21, GNP1, YMC1

Subsystem: Transport [c, m]